One subsystem of AGORA 1.03 Prevotella veroralis DSM 19559, a genome-scale metabolic model of Prevotella veroralis DSM 19559: 14 reactions and 16 genes.

1. Carbamoyl-Phosphate Synthase (Glutamine-Hydrolysing), EC 6.3.5.5
   2 ATP + L-glutamine + Water + Bicarbonate → 2 ADP + Carbamoyl phosphate + L-glutamate(1-) + 2 proton + hydrogenphosphate  (cytosol)
   Genes: 1122993.3.peg.1880 or 1122993.3.peg.1881

2. aspartate carbamoyltransferase, EC 2.1.3.2
   L-aspartate(1-) + Carbamoyl phosphate → N-Carbamoyl-L-aspartate + proton + hydrogenphosphate  (cytosol)
   Genes: 1122993.3.peg.1780

3. Dihydroorotase, EC 3.5.2.3
   (S)-dihydroorotate + Water ⇌ N-Carbamoyl-L-aspartate + proton  (cytosol)
   Genes: 1122993.3.peg.689

4. CTP Synthase (Glutamine), EC 6.3.4.2
   ATP + L-glutamine + Water + UTP → ADP + CTP + L-glutamate(1-) + 2 proton + hydrogenphosphate  (cytosol)
   Genes: 1122993.3.peg.1429

5. dihydoorotic acid dehydrogenase (quinone8)
   (S)-dihydroorotate + Ubiquinone-8 → Orotate + Ubiquinol-8  (cytosol)
   Genes: 1122993.3.peg.671 or 1122993.3.peg.672

6. Orotidine-5-phosphate pyrophosphate phosphoribosyltransferase
   Orotate + 5-Phospho-alpha-D-ribose 1-diphosphate → Orotidine 5-phosphate + Diphosphate  (cytosol)
   Genes: 1122993.3.peg.777

7. Orotidine-5-Phosphate Decarboxylase, EC 4.1.1.23
   proton + Orotidine 5-phosphate → carbon dioxide + UMP  (cytosol)
   Genes: 1122993.3.peg.2173

8. dihydroorotic acid (menaquinone-8)
   (S)-dihydroorotate + Menaquinone 8 → Menaquinol 8 + Orotate  (cytosol)
   Genes: 1122993.3.peg.671 or 1122993.3.peg.672

9. thymidine kinase GTPThymidine
   GTP + Thymidine → dTMP + GDP + proton  (cytosol)

10. Uridine Kinase (ATP:Uridine), EC 2.7.1.213, 2.7.1.48
   ATP + Uridine → ADP + proton + UMP  (cytosol)
   Genes: g.29670.CDS.1764 or g.29670.CDS.1050

11. uridine kinase (GTP:Uridine), EC 2.7.1.48
   GTP + Uridine → GDP + proton + UMP  (cytosol)
   Genes: g.29670.CDS.1764 or g.29670.CDS.1050

12. Urik3, EC 2.7.1.48
   ITP(3-) + Uridine → proton + IDP(3-) + UMP  (cytosol)
   Genes: g.29670.CDS.1764 or g.29670.CDS.1050

13. uridine kinase (dTTP:Uridine)
   dTTP + Uridine → dTDP + proton + UMP  (cytosol)

14. yUMP synthetase
   alpha-D-Ribose 5-phosphate + uracil ⇌ Water + Pseudouridine 5-phosphate  (cytosol)
   Genes: (g.29670.CDS.1428 and g.29670.CDS.2153) or unknown genes and g.29670.CDS.603 and g.29670.CDS.496 and g.29670.CDS.259 and unknown gene)

Subsystem: Pyrimidine synthesis